Gut microbiome atlas model msp_0380: Reactions with no subsystem (part 2 of 2)
Organism: Streptococcus salivarius (metagenomic species pangenome msp_0380)
412 reactions.

204. FACOAL170(ISO), EC 6.2.1.3
   ATP + CoA + H+ + fa11 → PPi + AMP + fa11coa  (cytosol)

205. isoheptadecanoyl-glycerol-3-phosphate O-acyltransferase, EC 2.3.1.15
   Glycerol-3-phosphate + fa11coa → CoA + 1-isoheptadecanoyl-sn-glycerol 3-phosphate  (cytosol)

206. isoheptadecanoyl-1-acylglycerol-3-phosphate O-acyltransferase, EC 2.3.1.51
   fa11coa + 1-isoheptadecanoyl-sn-glycerol 3-phosphate → CoA + 1,2-diisoheptadecanoyl-sn-glycerol 3-phosphate  (cytosol)

207. tetradecanoyl-ACP:[acyl-carrier-protein] transferase, EC 2.3.1.1
   CoA + Myristoyl-ACP ⇌ Myristoyl-CoA + ACP  (cytosol)

208. myristoyl-glycerol-3-phosphate O-acyltransferase, EC 2.3.1.15
   Glycerol-3-phosphate + Myristoyl-CoA → CoA + 1-tetradecanoyl-sn-glycerol 3-phosphate  (cytosol)

209. 1-tetradecanoyl-sn-glycerol 3-phosphate O-acyltransferase (n-C14:0), EC 2.3.1.51
   Myristoyl-ACP + 1-tetradecanoyl-sn-glycerol 3-phosphate → ACP + 1,2-ditetradecanoyl-sn-glycerol 3-phosphate  (cytosol)

210. 1-tetradec-7-enoyl-sn-glycerol 3-phosphate O-acyltransferase (n-C14:1), EC 2.3.1.51
   Tetradecenoyl-ACP + 1-tetradec-7-enoyl-sn-glycerol 3-phosphate ⇌ ACP + 1,2-ditetradec-7-enoyl-sn-glycerol 3-phosphate  (cytosol)

211. 1-octadec-7-enoyl-sn-glycerol 3-phosphate O-acyltransferase (n-C18:1), EC 2.3.1.51
   Octadecenoyl-ACP + 1-octadec-11-enoyl-sn-glycerol 3-phosphate ⇌ ACP + 1,2-dioctadec-11-enoyl-sn-glycerol 3-phosphate  (cytosol)

212. glycerol-3-phosphate acyltransferase (C14:1), EC 2.3.1.15
   Glycerol-3-phosphate + Tetradecenoyl-ACP ⇌ ACP + 1-tetradec-7-enoyl-sn-glycerol 3-phosphate  (cytosol)

213. glycerol-3-phosphate acyltransferase (C18:1), EC 2.3.1.15
   Glycerol-3-phosphate + Octadecenoyl-ACP ⇌ ACP + 1-octadec-11-enoyl-sn-glycerol 3-phosphate  (cytosol)

214. Lysophospholipase L1 (2-acylglycerophosphotidate, n-C18:1) (periplasm), EC 3.1.1.5
   H2O + 1-octadec-11-enoyl-sn-glycerol 3-phosphate → H+ + Glycerol-3-phosphate + octadecenoate  (cytosol)

215. glycerol-3-phosphate acyltransferase (C12:0), EC 2.3.1.15
   Glycerol-3-phosphate + Dodecanoyl-ACP → ACP + 1-dodecanoyl-sn-glycerol 3-phosphate  (cytosol)

216. 1-tetradecanoyl-sn-glycerol 3-phosphate O-acyltransferase (n-C12:0), EC 2.3.1.51
   Dodecanoyl-ACP + 1-dodecanoyl-sn-glycerol 3-phosphate → ACP + 1,2-didodecanoyl-sn-glycerol 3-phosphate  (cytosol)

217. Lysophospholipase L1 (2-acylglycerophosphotidate, n-C12:0) (periplasm), EC 3.1.1.5
   H2O + 1-dodecanoyl-sn-glycerol 3-phosphate → H+ + Glycerol-3-phosphate + ddca  (cytosol)

218. glycerol-3-phosphate acyltransferase (C14:0), EC 2.3.1.15
   Glycerol-3-phosphate + Myristoyl-ACP → ACP + 1-tetradecanoyl-sn-glycerol 3-phosphate  (cytosol)

219. Lysophospholipase L1 (2-acylglycerophosphotidate, n-C14:0) (periplasm), EC 3.1.1.5
   H2O + 1-tetradecanoyl-sn-glycerol 3-phosphate → H+ + Glycerol-3-phosphate + Myristic acid  (cytosol)

220. glycerol-3-phosphate acyltransferase (C16:0), EC 2.3.1.15
   Glycerol-3-phosphate + Palmitoyl-ACP → ACP + 1-hexadecanoyl-sn-glycerol 3-phosphate  (cytosol)

221. 1-hexadecanoyl-sn-glycerol 3-phosphate O-acyltransferase (n-C16:0), EC 2.3.1.51
   Palmitoyl-ACP + 1-hexadecanoyl-sn-glycerol 3-phosphate → ACP + 1,2-dihexadecanoyl-sn-glycerol 3-phosphate  (cytosol)

222. Lysophospholipase L1 (2-acylglycerophosphotidate, n-C16:0) (periplasm), EC 3.1.1.5
   H2O + 1-hexadecanoyl-sn-glycerol 3-phosphate → H+ + Glycerol-3-phosphate + Palmitate  (cytosol)

223. glycerol-3-phosphate acyltransferase (C16:1), EC 2.3.1.15
   Glycerol-3-phosphate + Hexadecenoyl-ACP → ACP + 1-hexadec-9-enoyl-sn-glycerol 3-phosphate  (cytosol)

224. 1-hexadec-7-enoyl-sn-glycerol 3-phosphate O-acyltransferase (n-C16:1), EC 2.3.1.51
   Hexadecenoyl-ACP + 1-hexadec-9-enoyl-sn-glycerol 3-phosphate → ACP + 1,2-dihexadec-9-enoyl-sn-glycerol 3-phosphate  (cytosol)

225. Lysophospholipase L1 (2-acylglycerophosphotidate, n-C16:1) (periplasm), EC 3.1.1.5
   H2O + 1-hexadec-9-enoyl-sn-glycerol 3-phosphate → H+ + Glycerol-3-phosphate + hexadecenoate  (cytosol)

226. glycerol-3-phosphate acyltransferase (C18:0), EC 2.3.1.15
   Glycerol-3-phosphate + Octadecanoyl-ACP → ACP + 1-octadecanoyl-sn-glycerol 3-phosphate  (cytosol)

227. 1-octadecanoyl-sn-glycerol 3-phosphate O-acyltransferase (n-C18:0), EC 2.3.1.51
   Octadecanoyl-ACP + 1-octadecanoyl-sn-glycerol 3-phosphate → ACP + 1,2-dioctadecanoyl-sn-glycerol 3-phosphate  (cytosol)

228. Lysophospholipase L1 (2-acylglycerophosphotidate, n-C18:0) (periplasm), EC 3.1.1.5
   H2O + 1-octadecanoyl-sn-glycerol 3-phosphate → H+ + Glycerol-3-phosphate + ocdca  (cytosol)

229. palmitoyl-glycerol-3-phosphate O-acyltransferase, EC 2.3.1.15
   Glycerol-3-phosphate + Palmitoyl-CoA → CoA + 1-hexadecanoyl-sn-glycerol 3-phosphate  (cytosol)

230. palmitoyl-1-acylglycerol-3-phosphate O-acyltransferase, EC 2.3.1.51
   Palmitoyl-CoA + 1-hexadecanoyl-sn-glycerol 3-phosphate → CoA + 1,2-dihexadecanoyl-sn-glycerol 3-phosphate  (cytosol)

231. fatty-acid-CoA ligase (octadecanoate transport via vectoral Co-A coupling), EC 6.2.1.3
   ATP + CoA + H+ + ocdca → PPi + AMP + strcoa  (cytosol)

232. stearoyl-1-acylglycerol-3-phosphate O-acyltransferase, EC 2.3.1.51
   strcoa + 1-octadecanoyl-sn-glycerol 3-phosphate → CoA + 1,2-dioctadecanoyl-sn-glycerol 3-phosphate  (cytosol)

233. fatty-acid-CoA ligase (hexadecenoate transport via vectoral Co-A coupling), EC 6.2.1.3
   ATP + CoA + H+ + hexadecenoate → PPi + AMP + Hexadecenoyl-CoA  (cytosol)

234. myristoyl-1-acylglycerol-3-phosphate O-acyltransferase, EC 2.3.1.51
   Myristoyl-CoA + 1-tetradecanoyl-sn-glycerol 3-phosphate → CoA + 1,2-ditetradecanoyl-sn-glycerol 3-phosphate  (cytosol)

235. fatty-acid-CoA ligase (dodecanoate transport via vectoral Co-A coupling), EC 6.2.1.3
   ATP + CoA + H+ + ddca → PPi + AMP + Lauroyl-CoA  (cytosol)

236. fatty-acid-CoA ligase (octadecenoate transport via vectoral Co-A coupling), EC 6.2.1.3
   ATP + CoA + H+ + octadecenoate → PPi + AMP + Octadecenoyl-CoA  (cytosol)

237. Lysophospholipase L1 (2-acylglycerophosphotidate, n-C14:1) (periplasm), EC 3.1.1.5
   H2O + 1-tetradec-7-enoyl-sn-glycerol 3-phosphate → H+ + Glycerol-3-phosphate + tetradecenoate  (cytosol)

238. fatty-acid-CoA ligase (tetradecenoate transport via vectoral Co-A coupling), EC 6.2.1.3
   ATP + CoA + H+ + tetradecenoate → PPi + AMP + Tetradecenoyl-CoA  (cytosol)

239. Chloride:hydrogen-peroxide oxidoreductase, EC 1.11.1.10
   H2O2 + 2 Cl- + 2 RH ⇌ 2 H2O + 2 RCl  (cytosol)

240. Dinucleotide nucleotidohydrolase, EC 3.6.1.9
   H2O + Dinucleotide → 2 Mononucleotide  (cytosol)

241. Acyl-CoA hydrolase, EC 3.1.2.18, 3.1.2.19, 3.1.2.20
   H2O + Acyl-CoA → CoA + Carboxylic acid + H+  (cytosol)

242. Aldehyde:NAD+ oxidoreductase, EC 1.2.1.3
   H2O + NAD + RCHO → NADH + Carboxylic acid + 2 H+  (cytosol)

243. Secondary_alcohol:NAD+ oxidoreductase, EC 1.1.1.1
   NADH + H+ + Ketone → NAD + Secondary alcohol  (cytosol)

244. primary_alcohol:NADP+ oxidoreductase, EC 1.1.1.2, 1.1.1.71
   NADPH + H+ + RCHO → NADP + 1-Alcohol  (cytosol)

245. 1-Haloalkane halidohydrolase, EC 3.8.1.5
   H2O + 1-Haloalkane ⇌ H+ + 1-Alcohol + Halide  (cytosol)

246. Dethiobiotin:sulfur sulfurtransferase, EC 2.8.1.6
   2 S-Adenosyl-L-methionine + S + Dethiobiotin → 2 L-Methionine + BIOT + 2 5'-Deoxyadenosine  (cytosol)

247. Formate acetyltransferase-glycine, EC 1.97.1.4
   S-Adenosyl-L-methionine + Dihydroflavodoxin + [Formate C-acetyltransferase]-glycine ⇌ L-Methionine + 5'-Deoxyadenosine + Flavodoxin semiquinone + [Formate C-acetyltransferase]-glycin-2-yl radical  (cytosol)

248. L-Histidinal:NAD+ oxidoreductase, EC 1.1.1.23
   2 NADH + H+ + L-Histidine → H2O + 2 NAD + L-Histidinal  (cytosol)

249. 2-Lysophosphatidylcholine acylhydrolase, EC 3.1.1.5
   2 H2O + Lecithin → 2 Carboxylic acid + 2 H+ + Glycerophosphocholine  (cytosol)

250. (S)-2-Hydroxy-acid:oxygen 2-oxidoreductase, EC 1.1.3.15
   O2 + (S)-2-Hydroxyacid → H2O2 + 2-Oxo acid  (cytosol)

251. rxn05778, EC 1.4.1.1, 1.4.1.2, 1.4.1.3, 1.4.1.4, 1.4.1.5, 1.4.1.7, 1.4.1.8, 1.4.1.9, 1.4.1.10, 1.4.1.12, 1.4.1.15, 1.4.1.19, 1.4.1.20
   NADH + NH3 + 2-Oxo acid → H2O + NAD + alpha-Amino acid  (cytosol)

252. rxn05779, EC 1.4.1.1, 1.4.1.2, 1.4.1.3, 1.4.1.4, 1.4.1.5, 1.4.1.7, 1.4.1.8, 1.4.1.9, 1.4.1.10, 1.4.1.12, 1.4.1.15, 1.4.1.19, 1.4.1.20
   NADPH + NH3 + 2-Oxo acid → H2O + NADP + alpha-Amino acid  (cytosol)

253. triacylglycerol acylhydrolase, EC 3.1.1.3, 3.1.1.34, 3.1.1.79
   H2O + Triglyceride → Carboxylic acid + H+ + 1,2-Diacyl-sn-glycerol  (cytosol)

254. 1,2-Diacyl-sn-glycerol acylhydrolase, EC 3.1.1.3
   H2O + 1,2-Diacyl-sn-glycerol → Carboxylic acid + H+ + 2-Glyceride  (cytosol)

255. ATP:acylglycerol 3-phosphotransferase, EC 2.7.1.94
   ATP + 2-Glyceride → ADP + 2-Acyl-sn-glycerol 3-phosphate  (cytosol)

256. acyl-[acyl-carrier-protein]:NAD+ oxidoreductase, EC 1.3.1.9
   NADH + H+ + trans-2,3-Dehydroacyl-[acyl-carrier protein] → NAD + Acyl-[acyl-carrier protein]  (cytosol)

257. NADH:ubiquinone oxidoreductase, EC 1.6.5.3
   NADH + H+ + Q → NAD + QH2  (cytosol)

258. ATP:N-acyl-D-mannosamine 6-phosphotransferase, EC 2.7.1.60
   ATP + N-Acyl-D-mannosamine → ADP + N-Acyl-D-mannosamine 6-phosphate  (cytosol)

259. rxn06285, EC 2.1.1.72
   S-Adenosyl-L-methionine + DNA adenine → S-Adenosyl-homocysteine + H+ + DNA 6-methylaminopurine  (cytosol)

260. tRNA-uridine uracilmutase, EC 5.4.99.12
   tRNA uridine → tRNA pseudouridine  (cytosol)

261. alpha-L-fucoside fucohydrolase, EC 3.2.1.51
   H2O + alpha-L-Fucoside → Alcohol + L-Fucose  (cytosol)

262. ADP-D-ribosyl-[dinitrogen reductase] ADPribosylhydrolase, EC 3.2.2.24
   H2O + ADP-D-ribosyl-[dinitrogen reductase] ⇌ ADP-D-ribose + [Dinitrogen reductase]  (cytosol)

263. tRNA-guanine:queuine tRNA-ribosyltransferase, EC 2.4.2.29
   Base Q + tRNA guanine → H+ + Guanine + tRNA queuine  (cytosol)

264. S-(2-Hydroxyacyl)glutathione hydrolase, EC 3.1.2.6
   H2O + S-(2-Hydroxyacyl)glutathione → GSH + 2-Hydroxy carboxylate  (cytosol)

265. arsenate reductase, EC 1.20.4.1
   2 GSH + 2 H+ + Arsenate ⇌ H2O + Oxidized glutathione + Arsenite  (cytosol)

266. Aminoacyl-tRNA aminoacylhydrolase, EC 3.1.1.29
   H2O + N-Substituted aminoacyl-tRNA → H+ + tRNA + N-Substituted amino acid  (cytosol)

267. Digalactosyl-diacylglycerol galactohydrolase, EC 3.2.1.22
   H2O + DGDG → Galactose + MGDG  (cytosol)

268. D-Galactosyl-N-acetyl-D-galactosaminyl-(N-acetylneuraminyl)-D-, EC 3.2.1.23
   H2O + GM1 → Galactose + GM2  (cytosol)

269. Cyanoglycoside glucohydrolase, EC 3.2.1.21
   H2O + Cyanoglycoside → D-Glucose + Cyanohydrin  (cytosol)

270. rxn06889, EC 1.1.1.1
   cis-3-Chloro-2-propene-1-ol → 2 H+ + cis-3-Chloroallyl aldehyde  (cytosol)

271. N-carbamoyl-L-amino acid amidohydrolase, EC 3.5.1.87
   H2O + H+ + N-Carbamoyl-L-amino acid ⇌ CO2 + NH3 + L-Amino acid  (cytosol)

272. rxn07056, EC 3.5.1.1, 3.5.1.2, 3.5.1.3, 3.5.1.4, 3.5.1.5, 3.5.1.6, 3.5.1.12, 3.5.1.19, 3.5.1.20, 3.5.1.29, 3.5.1.30, 3.5.1.35, 3.5.1.38, 3.5.1.42, 3.5.1.43, 3.5.1.44
   H2O + Amide → NH3 + Carboxylic acid  (cytosol)

273. rxn07059, EC 3.5.3.5, 3.5.3.6, 3.5.3.9, 3.5.3.12, 3.5.3.13
   NH3 + Amide → H2O + H+ + Amidines  (cytosol)

274. 3-oxoacyl-[acyl-carrier-protein] reductase (n-C12:1), EC 1.1.1.100
   NADPH + H+ + 3-oxo-cis-dodec-5-enoyl-[acyl-carrier protein] → NADP + (R)-3-hydroxy-cis-dodec-5-enoyl-[acyl-carrier protein]  (cytosol)

275. 3-oxoacyl-[acyl-carrier-protein] reductase (n-C14:1), EC 1.1.1.100
   NADPH + H+ + 3-oxo-cis-myristol-7-eoyl-[acyl-carrier protein] → NADP + (R)-3-hydroxy-cis-myristol-7-eoyl-[acyl-carrier protein]  (cytosol)

276. 3-oxoacyl-[acyl-carrier-protein] reductase (n-C16:1), EC 1.1.1.100
   NADPH + H+ + 3-oxo-cis-palm-9-eoyl-[acyl-carrier protein] → NADP + (R)-3-hydroxy-cis-palm-9-eoyl-[acyl-carrier protein]  (cytosol)

277. 3-oxoacyl-[acyl-carrier-protein] reductase (n-C18:0), EC 1.1.1.100
   NADPH + H+ + 3-Oxooctadecanoyl-[acyl-carrier protein] → NADP + R-3-Hydroxyoctadecanoyl-acyl-carrierprotein-  (cytosol)

278. 3-oxoacyl-[acyl-carrier-protein] reductase (n-C18:1), EC 1.1.1.100
   NADPH + H+ + 3-oxo-cis-vacc-11-enoyl-[acyl-carrier protein] → NADP + (R)-3-hydroxy-cis-vacc-11-enoyl-[acyl-carrier protein]  (cytosol)

279. 3-oxoacyl-[acyl-carrier-protein] reductase (n-C4:0), EC 1.1.1.100
   NADPH + H+ + Acetoacetyl-ACP → NADP + (R)-3-Hydroxyacyl-[acyl-carrier protein]  (cytosol)

280. N-acetyl-D-galactosamine 1-phosphatase (periplasm), EC 3.1.3.10
   H2O + N-Acetyl-D-galactosamine 1-phosphate → Phosphate + H+ + N-Acetyl-D-chondrosamine  (cytosol)

281. N-acetyl-D-glucosamine 1-phosphatase (periplasm), EC 3.1.3.10
   H2O + N-Acetyl-D-glucosamine1-phosphate → Phosphate + H+ + N-Acetyl-D-glucosamine  (cytosol)

282. 4-amino-2-methyl-5-phosphomethylpyrimidine synthetase
   H2O + NAD + AIR → NADH + 2 Formate + 4 H+ + 4-Amino-5-phosphomethyl-2-methylpyrimidine  (cytosol)

283. Biotin synthase, EC 2.8.1.6
   S-Adenosyl-L-methionine + S + Dethiobiotin → L-Methionine + H+ + BIOT + 5'-Deoxyadenosine  (cytosol)

284. diacylglycerol kinase (n-C12:0), EC 2.7.1.107
   ATP + 1,2-Diacyl-sn-glycerol didodecanoyl → ADP + 1,2-didodecanoyl-sn-glycerol 3-phosphate  (cytosol)

285. diacylglycerol kinase (n-C14:0), EC 2.7.1.107
   ATP + 1,2-Diacyl-sn-glycerol ditetradecanoyl → ADP + 1,2-ditetradecanoyl-sn-glycerol 3-phosphate  (cytosol)

286. diacylglycerol kinase (n-C14:1), EC 2.7.1.107
   ATP + 1,2-Diacyl-sn-glycerol ditetradec-7-enoyl → ADP + 1,2-ditetradec-7-enoyl-sn-glycerol 3-phosphate  (cytosol)

287. diacylglycerol kinase (n-C16:0), EC 2.7.1.107
   ATP + 1,2-Diacyl-sn-glycerol dihexadecanoyl → ADP + 1,2-dihexadecanoyl-sn-glycerol 3-phosphate  (cytosol)

288. diacylglycerol kinase (n-C16:1), EC 2.7.1.107
   ATP + 1,2-Diacyl-sn-glycerol dihexadec-9-enoyl → ADP + 1,2-dihexadec-9-enoyl-sn-glycerol 3-phosphate  (cytosol)

289. diacylglycerol kinase (n-C18:0), EC 2.7.1.107
   ATP + 1,2-Diacyl-sn-glycerol dioctadecanoyl → ADP + 1,2-dioctadecanoyl-sn-glycerol 3-phosphate  (cytosol)

290. diacylglycerol kinase (n-C18:1), EC 2.7.1.107
   ATP + 1,2-Diacyl-sn-glycerol dioctadec-11-enoyl → ADP + 1,2-dioctadec-11-enoyl-sn-glycerol 3-phosphate  (cytosol)

291. enoyl-[acyl-carrier-protein] reductase (NADH) (n-C12:1), EC 1.3.1.9
   NADH + H+ + trans-3-cis-5-dodecenoyl-[acyl-carrier protein] → NAD + cis-dodec-5-enoyl-[acyl-carrier protein]  (cytosol)

292. enoyl-[acyl-carrier-protein] reductase (NADH) (n-C14:1), EC 1.3.1.9
   NADH + H+ + trans-3-cis-7-myristoleoyl-[acyl-carrier protein] → NAD + Tetradecenoyl-ACP  (cytosol)

293. enoyl-[acyl-carrier-protein] reductase (NADH) (n-C16:1), EC 1.3.1.9
   NADH + H+ + trans-3-cis-9-palmitoleoyl-[acyl-carrier protein] → NAD + Hexadecenoyl-ACP  (cytosol)

294. enoyl-[acyl-carrier-protein] reductase (NADH) (n-C18:0), EC 1.3.1.9
   NADH + H+ + trans-octadec-2-enoyl-[acyl-carrier protein] → NAD + Octadecanoyl-ACP  (cytosol)

295. enoyl-[acyl-carrier-protein] reductase (NADH) (n-C18:1), EC 1.3.1.9
   NADH + H+ + trans-3-cis-11-vacceoyl-[acyl-carrier protein] → NAD + Octadecenoyl-ACP  (cytosol)

296. fatty-acid-CoA ligase (decanoate transport via vectoral Co-A coupling), EC 6.2.1.3
   ATP + CoA + H+ + Decanoate → PPi + AMP + Decanoyl-CoA  (cytosol)

297. fatty-acid-CoA ligase (hexanoate transport via vectoral Co-A coupling), EC 6.2.1.3
   ATP + CoA + H+ + Hexanoate → PPi + AMP + Hexanoyl-CoA  (cytosol)

298. fatty-acid-CoA ligase (octanoate transport via vectoral Co-A coupling), EC 6.2.1.3
   ATP + CoA + H+ + octanoate → PPi + AMP + Octanoyl-CoA  (cytosol)

299. Lysophospholipase L1 (2-acylglycerophosphoethanolamine, n-C12:0) (periplasm), EC 3.1.1.5
   H2O + 1-Acyl-sn-glycero-3-phosphoethanolamine dodecanoyl → H+ + Glycerophosphoethanolamine + ddca  (cytosol)

300. Lysophospholipase L1 (2-acylglycerophosphoethanolamine, n-C14:0) (periplasm), EC 3.1.1.5
   H2O + 1-Acyl-sn-glycero-3-phosphoethanolamine tetradecanoyl → H+ + Glycerophosphoethanolamine + Myristic acid  (cytosol)

301. Lysophospholipase L1 (2-acylglycerophosphoethanolamine, n-C14:1) (periplasm), EC 3.1.1.5
   H2O + 1-Acyl-sn-glycero-3-phosphoethanolamine tetradec-7-enoyl → H+ + Glycerophosphoethanolamine + tetradecenoate  (cytosol)

302. Lysophospholipase L1 (2-acylglycerophosphoethanolamine, n-C16:0) (periplasm), EC 3.1.1.5
   H2O + 1-Acyl-sn-glycero-3-phosphoethanolamine hexadecanoyl → H+ + Palmitate + Glycerophosphoethanolamine  (cytosol)

303. Lysophospholipase L1 (2-acylglycerophosphoethanolamine, n-C16:1) (periplasm), EC 3.1.1.5
   H2O + 1-Acyl-sn-glycero-3-phosphoethanolamine hexadec-9-enoyl → H+ + Glycerophosphoethanolamine + hexadecenoate  (cytosol)

304. Lysophospholipase L1 (2-acylglycerophosphoethanolamine, n-C18:0) (periplasm), EC 3.1.1.5
   H2O + H+ + L-2-Lysophosphatidylethanolamine → Glycerophosphoethanolamine + ocdca  (cytosol)

305. Lysophospholipase L1 (2-acylglycerophosphoethanolamine, n-C18:1) (periplasm), EC 3.1.1.5
   H2O + L-2-Lysophosphatidylethanolamine → H+ + Glycerophosphoethanolamine + octadecenoate  (cytosol)

306. Lysophospholipase L1 (2-acylglycerophosphoglycerol, n-C12:0) (periplasm), EC 3.1.1.5
   H2O + 1-Acyl-sn-glycero-3-phosphoglycerol dodecanoyl → H+ + ddca + Glycerophosphoglycerol  (cytosol)

307. Lysophospholipase L1 (2-acylglycerophosphoglycerol, n-C14:0) (periplasm), EC 3.1.1.5
   H2O + 1-Acyl-sn-glycero-3-phosphoglycerol tetradecanoyl → H+ + Glycerophosphoglycerol + Myristic acid  (cytosol)

308. Lysophospholipase L1 (2-acylglycerophosphoglycerol, n-C14:1) (periplasm), EC 3.1.1.5
   H2O + 1-Acyl-sn-glycero-3-phosphoglycerol tetradec-7-enoyl → H+ + Glycerophosphoglycerol + tetradecenoate  (cytosol)

309. Lysophospholipase L1 (2-acylglycerophosphoglycerol, n-C16:0) (periplasm), EC 3.1.1.5
   H2O + 1-Acyl-sn-glycero-3-phosphoglycerol hexadecanoyl → H+ + Palmitate + Glycerophosphoglycerol  (cytosol)

310. Lysophospholipase L1 (2-acylglycerophosphoglycerol, n-C16:1) (periplasm), EC 3.1.1.5
   H2O + 1-Acyl-sn-glycero-3-phosphoglycerol hexadec-9-enoyl → H+ + Glycerophosphoglycerol + hexadecenoate  (cytosol)

311. Lysophospholipase L1 (2-acylglycerophosphoglycerol, n-C18:0) (periplasm), EC 3.1.1.5
   H2O + 1-Acyl-sn-glycero-3-phosphoglycerol octadecanoyl → H+ + ocdca + Glycerophosphoglycerol  (cytosol)

312. Lysophospholipase L1 (2-acylglycerophosphoglycerol, n-C18:1) (periplasm), EC 3.1.1.5
   H2O + 1-Acyl-sn-glycero-3-phosphoglycerol octadec-11-enoyl → H+ + Glycerophosphoglycerol + octadecenoate  (cytosol)

313. Lysophospholipase L2 (2-acylglycerophosphotidate, n-C12:0), EC 3.1.1.5
   H2O + 2-dodecanoyl-sn-glycerol 3-phosphate → H+ + Glycerol-3-phosphate + ddca  (cytosol)

314. Lysophospholipase L2 (2-acylglycerophosphotidate, n-C14:0), EC 3.1.1.5
   H2O + 2-tetradecanoyl-sn-glycerol 3-phosphate → H+ + Glycerol-3-phosphate + Myristic acid  (cytosol)

315. Lysophospholipase L2 (2-acylglycerophosphotidate, n-C14:1), EC 3.1.1.5
   H2O + 2-tetradec-7-enoyl-sn-glycerol 3-phosphate → H+ + Glycerol-3-phosphate + tetradecenoate  (cytosol)

316. Lysophospholipase L2 (2-acylglycerophosphotidate, n-C16:0), EC 3.1.1.5
   H2O + 2-hexadecanoyl-sn-glycerol 3-phosphate → H+ + Glycerol-3-phosphate + Palmitate  (cytosol)

317. Lysophospholipase L2 (2-acylglycerophosphotidate, n-C16:1), EC 3.1.1.5
   H2O + 2-hexadec-9-enoyl-sn-glycerol 3-phosphate → H+ + Glycerol-3-phosphate + hexadecenoate  (cytosol)

318. Lysophospholipase L2 (2-acylglycerophosphotidate, n-C18:0), EC 3.1.1.5
   H2O + 2-octadecanoyl-sn-glycerol 3-phosphate → H+ + Glycerol-3-phosphate + ocdca  (cytosol)

319. Lysophospholipase L2 (2-acylglycerophosphotidate, n-C18:1), EC 3.1.1.5
   H2O + 2-octadec-11-enoyl-sn-glycerol 3-phosphate → H+ + Glycerol-3-phosphate + octadecenoate  (cytosol)

320. Lysophospholipase L2 (2-acylglycerophosphoethanolamine, n-C12:0), EC 3.1.1.5
   H2O + 2-Acyl-sn-glycero-3-phosphoethanolamine dodecanoyl → H+ + Glycerophosphoethanolamine + ddca  (cytosol)

321. Lysophospholipase L2 (2-acylglycerophosphoethanolamine, n-C14:0), EC 3.1.1.5
   H2O + 2-Acyl-sn-glycero-3-phosphoethanolamine tetradecanoyl → H+ + Glycerophosphoethanolamine + Myristic acid  (cytosol)

322. Lysophospholipase L2 (2-acylglycerophosphoethanolamine, n-C14:1), EC 3.1.1.5
   H2O + 2-Acyl-sn-glycero-3-phosphoethanolamine tetradec-7-enoyl → H+ + Glycerophosphoethanolamine + tetradecenoate  (cytosol)

323. Lysophospholipase L2 (2-acylglycerophosphoethanolamine, n-C16:0), EC 3.1.1.5
   H2O + 2-Acyl-sn-glycero-3-phosphoethanolamine (n-C16:0) → H+ + Palmitate + Glycerophosphoethanolamine  (cytosol)

324. Lysophospholipase L2 (2-acylglycerophosphoethanolamine, n-C16:1), EC 3.1.1.5
   H2O + 2-Acyl-sn-glycero-3-phosphoethanolamine hexadec-9-enoyl → H+ + Glycerophosphoethanolamine + hexadecenoate  (cytosol)

325. Lysophospholipase L2 (2-acylglycerophosphoethanolamine, n-C18:0), EC 3.1.1.5
   H2O + 2-Acyl-sn-glycero-3-phosphoethanolamine (n-C18:0) → H+ + Glycerophosphoethanolamine + ocdca  (cytosol)

326. Lysophospholipase L2 (2-acylglycerophosphoethanolamine, n-C18:1), EC 3.1.1.5
   H2O + 2-Acyl-sn-glycero-3-phosphoethanolamine octadec-11-enoyl → H+ + Glycerophosphoethanolamine + octadecenoate  (cytosol)

327. Lysophospholipase L2 (2-acylglycerophosphoglycerol, n-C12:0), EC 3.1.1.5
   H2O + 2-Acyl-sn-glycero-3-phosphoglycerol dodecanoyl → H+ + ddca + Glycerophosphoglycerol  (cytosol)

328. Lysophospholipase L2 (2-acylglycerophosphoglycerol, n-C14:0), EC 3.1.1.5
   H2O + 2-Acyl-sn-glycero-3-phosphoglycerol tetradecanoyl → H+ + Glycerophosphoglycerol + Myristic acid  (cytosol)

329. Lysophospholipase L2 (2-acylglycerophosphoglycerol, n-C14:1), EC 3.1.1.5
   H2O + 2-Acyl-sn-glycero-3-phosphoglycerol tetradec-7-enoyl → H+ + Glycerophosphoglycerol + tetradecenoate  (cytosol)

330. Lysophospholipase L2 (2-acylglycerophosphoglycerol, n-C16:0), EC 3.1.1.5
   H2O + 2-Acyl-sn-glycero-3-phosphoglycerol hexadecanoyl → H+ + Palmitate + Glycerophosphoglycerol  (cytosol)

331. Lysophospholipase L2 (2-acylglycerophosphoglycerol, n-C16:1), EC 3.1.1.5
   H2O + 2-Acyl-sn-glycero-3-phosphoglycerol hexadec-9-enoyl → H+ + Glycerophosphoglycerol + hexadecenoate  (cytosol)

332. Lysophospholipase L2 (2-acylglycerophosphoglycerol, n-C18:0), EC 3.1.1.5
   H2O + 2-Acyl-sn-glycero-3-phosphoglycerol octadecanoyl → H+ + ocdca + Glycerophosphoglycerol  (cytosol)

333. Lysophospholipase L2 (2-acylglycerophosphoglycerol, n-C18:1), EC 3.1.1.5
   H2O + 2-Acyl-sn-glycero-3-phosphoglycerol octadec-11-enoyl → H+ + Glycerophosphoglycerol + octadecenoate  (cytosol)

334. Lysyl-tRNA synthetase, EC 6.1.1.6
   ATP + L-Lysine + H+ + tRNA(Lys) → PPi + AMP + L-Lysine-tRNA (Lys)  (cytosol)

335. murein L,D-carboxypeptidase (murein5px4p) (periplasm), EC 3.4.17.13
   H2O + two disacharide linked murein units, pentapeptide crosslinked tetrapeptide (A2pm->D-ala) (middle of chain) ⇌ Ala-Ala + two disacharide linked murein units, tripeptide crosslinked tetrapeptide (A2pm->D-ala) (middle of chain)  (cytosol)

336. murein L,D-carboxypeptidase (murein5p5p) (periplasm), EC 3.4.17.13
   H2O + two linked disacharide pentapeptide murein units (uncrosslinked, middle of chain) ⇌ Ala-Ala + two linked disacharide pentapeptide and tripeptide murein units (uncrosslinked, middle of chain)  (cytosol)

337. murein L,D-carboxypeptidase (murein5px3p) (periplasm), EC 3.4.17.13
   H2O + two disacharide linked murein units, pentapeptide corsslinked tripeptide (A2pm->A2pm) (middle of chain) ⇌ Ala-Ala + two disacharide linked murein units, tripeptide crosslinked tripeptide (A2pm->A2pm) (middle of chain)  (cytosol)

338. Nucleoside triphosphate tripolyhydrolase, EC 3.1.5.1
   H2O + GTP → H+ + Guanosine + Triphosphate  (cytosol)

339. polyphosphate kinase, EC 2.7.4.1
   ATP + Phosphate + H+ ⇌ ADP + PPi  (cytosol)

340. L-sorbitol dehydrogenase (L-sorbose-producing), EC 1.1.1.14
   NADH + H+ + L-Sorbose → NAD + D-Gulitol  (cytosol)

341. 1,4-alpha-glucan branching enzyme, EC 2.4.1.18
   Amylose ⇌ Glycogen  (cytosol)

342. cpd00155 phosphorylase, EC 2.4.1.1
   Phosphate + H+ + Glycogen ⇌ Glucose-1-phosphate + glycogen(n-1)  (cytosol)

343. glycogen phosphorylase, EC 2.4.1.1
   Phosphate + H+ + branching glycogen ⇌ Glucose-1-phosphate + glycogen(n-1)branch  (cytosol)

344. glycogen synthase (ADPGlc), EC 2.4.1.21
   ADPglucose + glycogen(n-1) ⇌ ADP + Glycogen  (cytosol)

345. 1,4-alpha-glucan branching enzyme (glycogen -> bglycogen), EC 2.4.1.18
   Glycogen ⇌ branching glycogen  (cytosol)

346. fatty-acid--CoA ligase (n-C26:0), peroxisomal, EC 6.2.1.3
   ATP + CoA + H+ + hexacosanoate → PPi + AMP + Hexacosanoyl-CoA  (cytosol)

347. fatty-acid--CoA ligase (n-C24:0), peroxisomal, EC 6.2.1.3
   ATP + CoA + H+ + tetracosanoate → PPi + AMP + Lignoceroyl-CoA  (cytosol)

348. fatty-acid--CoA ligase (octadecynoate), EC 6.2.1.3
   ATP + CoA + H+ + octadecynoate → PPi + AMP + Octadecynoyl-CoA  (cytosol)

349. biotin synthase, EC 2.8.1.6
   S + Dethiobiotin → 2 H+ + BIOT  (cytosol)

350. mevalonate kinase (gtp), EC 2.7.1.36
   GTP + Mevalonic acid → GDP + 5-phosphomevalonate  (cytosol)

351. cytosine 5-methyltransferase, EC 2.1.1.37
   S-Adenosyl-L-methionine + Cytosine → S-Adenosyl-homocysteine + H+ + 5-Methylcytosine  (cytosol)

352. dihydroxy-acid dehydratase (2,3-dihydroxy-3-methylpentanoate), EC 4.2.1.9
   2,3-Dihydroxy-3-methylvalerate → H2O + (R)-2-Oxo-3-methylpentanoate  (cytosol)

353. alpha-amylase, EC 3.2.1.1
   Starch ⇌ Dextrin  (cytosol)

354. xylan 1,4-beta-xylosidase, EC 3.2.1.37
   H2O + 1,4-beta-D-Xylan ⇌ Xylose  (cytosol)

355. fatty-acid--CoA ligase (Iso-C16:1), EC 6.2.1.3
   ATP + CoA + Fatty acid (Iso-C16:1) → PPi + AMP + Iso-C16:1 CoA  (cytosol)

356. fatty-acid--CoA ligase (anteiso-C17:1), EC 6.2.1.3
   ATP + CoA + Fatty acid (Anteiso-C17:1) → PPi + AMP + Anteiso-C17:1 CoA  (cytosol)

357. fatty-acid--CoA ligase (Iso-C17:1), EC 6.2.1.3
   ATP + CoA + Fatty acid (Iso-C17:1) → PPi + AMP + Iso-C17:1 CoA  (cytosol)

358. dCMP deaminase (CMP), EC 3.5.4.12
   H2O + CMP + H+ → NH3 + UMP  (cytosol)

359. NAD kinase (GTP), EC 2.7.1.23
   NAD + GTP → NADP + GDP  (cytosol)

360. NAD kinase (dGTP), EC 2.7.1.23
   NAD + dGTP → NADP + dGDP  (cytosol)

361. NAD kinase (dTTP), EC 2.7.1.23
   NAD + TTP → NADP + dTDP  (cytosol)

362. cob(I)alamin adenosyltransferase, EC 2.5.1.17
   H2O + ATP + Cbl ⇌ Phosphate + PPi + Calomide  (cytosol)

363. CDP-glycerol:poly(glycerophosphate) glycerophosphotransferase, EC 2.7.8.12
   45 CDPglycerol + N-Acetyl-beta-D-mannosaminyl-1,4-N-acetyl-D- glucosaminyldiphosphoundecaprenol → 45 CMP + Prenol-45n teichoic acid  (cytosol)

364. isoheptadecanoyl-Diacylglycerol kinase, EC 2.7.1.107
   ATP + 1,2-Diisoheptadecanoyl-sn-glycerol → ADP + 1,2-diisoheptadecanoyl-sn-glycerol 3-phosphate  (cytosol)

365. anteisoheptadecanoyl-Diacylglycerol kinase, EC 2.7.1.107
   ATP + 1,2-Dianteisoheptadecanoyl-sn-glycerol → ADP + 1,2-dianteisoheptadecanoyl-sn-glycerol 3-phosphate  (cytosol)

366. isotetradecanoyl-Diacylglycerol kinase, EC 2.7.1.107
   ATP + 1,2-Diisotetradecanoyl-sn-glycerol → ADP + 1,2-diisotetradecanoyl-sn-glycerol 3-phosphate  (cytosol)

367. isopentadecanoyl-Diacylglycerol kinase, EC 2.7.1.107
   ATP + 1,2-Diisopentadecanoyl-sn-glycerol → ADP + 1,2-diisopentadecanoyl-sn-glycerol 3-phosphate  (cytosol)

368. anteisopentadecanoyl-Diacylglycerol kinase, EC 2.7.1.107
   ATP + 1,2-Dianteisopentadecanoyl-sn-glycerol → ADP + 1,2-dianteisopentadecanoyl-sn-glycerol 3-phosphate  (cytosol)

369. isohexadecanoyl-Diacylglycerol kinase, EC 2.7.1.107
   ATP + 1,2-Diisohexadecanoyl-sn-glycerol → ADP + 1,2-diisohexadecanoyl-sn-glycerol 3-phosphate  (cytosol)

370. palmitoyl-lipoteichoic acid synthesis (n=24), linked, unsubstituted, EC 2.7.8.12
   24 CDPglycerol + Diglucosyl-1,2 dipalmitoylglycerol → 24 CMP + Palmitoyllipoteichoic acid (n=24), linked, unsubstituted  (cytosol)

371. myristoyl-lipoteichoic acid synthesis (n=24), linked, unsubstituted, EC 2.7.8.12
   24 CDPglycerol + Diglucosyl-1,2 dimyristoylglycerol → 24 CMP + Myristoyllipoteichoic acid (n=24), linked, unsubstituted  (cytosol)

372. stearoyl-lipoteichoic acid synthesis (n=24), linked, unsubstituted, EC 2.7.8.12
   24 CDPglycerol + Diglucosyl-1,2 distearoylglycerol → 24 CMP + Stearoyllipoteichoic acid (n=24), linked, unsubstituted  (cytosol)

373. isoheptadecanoyl-lipoteichoic acid synthesis (n=24), linked, unsubstituted, EC 2.7.8.12
   24 CDPglycerol + Diglucosyl-1,2 diisoheptadecanoylglycerol → 24 CMP + Isoheptadecanoyllipoteichoic acid (n=24), linked, unsubstituted  (cytosol)

374. anteisoheptadecanoyl-lipoteichoic acid synthesis (n=24), linked, unsubstituted, EC 2.7.8.12
   24 CDPglycerol + Diglucosyl-1,2 dianteisoheptadecanoylglycerol → 24 CMP + Anteisoheptadecanoyllipoteichoic acid (n=24), linked, unsubstituted  (cytosol)

375. isotetradecanoyl-lipoteichoic acid synthesis (n=24), linked, unsubstituted, EC 2.7.8.12
   24 CDPglycerol + Diglucosyl-1,2 diisotetradecanoylglycerol → 24 CMP + Isotetradecanoyllipoteichoic acid (n=24), linked, unsubstituted  (cytosol)

376. isopentadecanoyl-lipoteichoic acid synthesis (n=24), linked, unsubstituted, EC 2.7.8.12
   24 CDPglycerol + Diglucosyl-1,2 diisopentadecanoylglycerol → 24 CMP + Isopentadecanoyllipoteichoic acid (n=24), linked, unsubstituted  (cytosol)

377. anteisopentadecanoyl-lipoteichoic acid synthesis (n=24), linked, unsubstituted, EC 2.7.8.12
   24 CDPglycerol + Diglucosyl-1,2 dianteisopentadecanoylglycerol → 24 CMP + Anteisopentadecanoyllipoteichoic acid (n=24), linked, unsubstituted  (cytosol)

378. isohexadecanoyl-lipoteichoic acid synthesis (n=24), linked, unsubstituted, EC 2.7.8.12
   24 CDPglycerol + Diglucosyl-1,2 diisohexadecanoylglycerol → 24 CMP + Isohexadecanoyllipoteichoic acid (n=24), linked, unsubstituted  (cytosol)

379. fatty-acid--CoA ligase (Iso-C14:0), EC 6.2.1.3
   ATP + CoA + H+ + fa1 → PPi + AMP + Iso-C14:0 CoA  (cytosol)

380. fatty-acid--CoA ligase (anteiso-C15:0), EC 6.2.1.3
   ATP + CoA + H+ + fa4 → PPi + AMP + Anteiso-C15:0 CoA  (cytosol)

381. fatty-acid--CoA ligase (Iso-C15:0), EC 6.2.1.3
   ATP + CoA + H+ + fa3 → PPi + AMP + Iso-C15:0 CoA  (cytosol)

382. fatty-acid--CoA ligase (Iso-C16:0), EC 6.2.1.3
   ATP + CoA + H+ + fa6 → PPi + AMP + Iso-C16:0 CoA  (cytosol)

383. fatty-acid--CoA ligase (anteiso-C17:0), EC 6.2.1.3
   ATP + CoA + H+ + fa12 → PPi + AMP + Anteiso-C17:0 CoA  (cytosol)

384. fatty-acid--CoA ligase (Iso-C17:0), EC 6.2.1.3
   ATP + CoA + H+ + fa11 → PPi + AMP + Iso-C17:0 CoA  (cytosol)

385. Ferrochelatase
   Protoporphyrin + Iron(II) mycobactin T ⇌ Heme + 2 H+ + mycobactin T  (cytosol)

386. ferrochelatase
   Fe2+ + Protoporphyrin ⇌ Heme + 2 H+  (cytosol)

387. Mycobactin Fe transfer
   Iron(II) mycobactin T ⇌ Fe2+ + mycobactin T  (cytosol)

388. 3-dehydroquinate dehydratase
   5-Dehydroquinate → H2O + 5-Dehydroshikimate  (cytosol)

389. Shikimate:NADP+ 5-oxidoreductase, EC 1.1.1.25
   NADPH + H+ + 5-Dehydroshikimate → NADP + Shikimate  (cytosol)

390. S-Adenosyl-L-methionine:tRNA (uracil-5-)-methyltransferase, EC 2.1.1.35
   S-Adenosyl-L-methionine + tRNA uridine → S-Adenosyl-homocysteine + H+ + tRNA containing thymine  (cytosol)

391. S-Adenosyl-L-methionine:tRNA (guanine-N1-)-methyltransferase, EC 2.1.1.31
   S-Adenosyl-L-methionine + tRNA guanine → S-Adenosyl-homocysteine + H+ + tRNA containing N1-methylguanine  (cytosol)

392. S-Adenosyl-L-methionine:tRNA (guanine-N7-)-methyltransferase, EC 2.1.1.33
   S-Adenosyl-L-methionine + tRNA guanine → S-Adenosyl-homocysteine + tRNA containing N7-methylguanine  (cytosol)

393. rxn11599, EC 3.5.2.6
   H2O + Penicillin G → H+ + Benzylpenicilloic acid  (cytosol)

394. 4-(phosphonooxy)threonine:NAD oxidoreductase, EC 1.1.1.262
   NAD + 4-(Phosphonooxy)-threonine ⇌ NADH + CO2 + 3-Amino-2-oxopropyl phosphate  (cytosol)

395. S-Adenosyl-L-methionine:tRNA (uracil-5-)-methyltransferase, EC 2.1.1.35
   S-Adenosyl-L-methionine + tRNA UpsiC → S-Adenosyl-homocysteine + H+ + tRNA TpsiC  (cytosol)

396. adenine phosphoribosyltransferase, EC 2.4.2.7
   PPi + AICAR ⇌ PRPP + C04051  (cytosol)

397. 3-Hydroxybutyryl-CoA-hydratase
   H2O + Crotonyl-CoA ⇌ 3-Hydroxybutyryl-CoA  (cytosol)

398. 3-Hydroxybutyryl-CoA-reductase
   NAD + 3-Hydroxybutyryl-CoA ⇌ NADH + H+ + Acetoacetyl-CoA  (cytosol)

399. ferredoxin-NADP reductase, EC 1.18.1.2
   NADP + H+ + ferrodoxin (reduced form 4:2) ⇌ NADPH + ferrodoxin (oxidized form 4:2)  (cytosol)

400. proline oxidase, EC 1.5.1.2
   L-Proline + Ubiquinone-8 → H+ + 1-Pyrroline-5-carboxylate + Ubiquinol-8  (cytosol)

401. Spermidine dehydrogenase
   4-Aminobutanal + 1,3-Propanediamine + FADH2 → H2O + FAD + Spermidine  (cytosol)

402. Peptidoglycan subunit synthesis
   2 Undecaprenyl-diphospho-N-acetylmuramoyl--N-acetylglucosamine-L-ala-D-glu-meso-2-6-diaminopimeloyl-D-ala-D-ala → 2 H+ + 2 Bactoprenyl diphosphate + two linked disacharide pentapeptide murein units (uncrosslinked, middle of chain)  (cytosol)

403. ATP:N-acetyl-D-hexosamine 1-phosphotransferase, EC 2.7.1.162
   ATP + N-Acetyl-D-hexosamine ⇌ ADP + N-Acetyl-alpha-D-hexosamine 1-phosphate  (cytosol)

404. [enzyme]-S-sulfanylcysteine:tRNA-uridine sulfurtransferase(ATP-hydrolysing), EC 2.8.1.4
   ATP + tRNA uridine + C15812 ⇌ PPi + AMP + C15811 + tRNA containing s2U  (cytosol)

405. D-gluconate:NADP+ 2-oxidoreductase, EC 1.1.1.215
   NADPH + H+ + 2-Keto-D-gluconic acid → NADP + GLCN  (cytosol)

406. GDP-mannose: D-fructose-6-phosphate 2-alpha-D-mannosyltransferase, EC 2.4.1.246
   GDP + Mannosylfructose 6-phosphate → D-fructose-6-phosphate + GDP-mannose  (cytosol)

407. ATP:[protein]-L-tyrosine O-phosphotransferase (receptor-type), EC 2.7.10.1, 2.7.10.2, 2.7.12.1, 2.7.12.2
   ATP + Protein tyrosine → ADP + Protein tyrosine phosphate  (cytosol)

408. Protein-tyrosine-phosphate phosphohydrolase, EC 3.1.3.48
   H2O + Protein tyrosine phosphate → Phosphate + H+ + Protein tyrosine  (cytosol)

409. Alditol:NAD+ 1-oxidoreductase, EC 1.1.1.21
   NADH + H+ + Aldose → NAD + Alditol  (cytosol)

410. Alditol:NADP+ 1-oxidoreductase, EC 1.1.1.21
   NADP + Alditol ⇌ NADPH + H+ + Aldose  (cytosol)

411. indolepyruvate ferredoxin oxidoreductase (hydroxyphenylpyvurate)
   CoA + p-hydroxyphenylpyruvate + 2 ferredoxin (oxidized) 2[4Fe-4S] ⇌ CO2 + H+ + 4-Hydroxyphenylacetyl-CoA + 2 ferredoxin (reduced) 2[4Fe-4S]  (cytosol)

412. Ech Hydrogenase
   ferredoxin (reduced) 2[4Fe-4S] ⇌ ferredoxin (oxidized) 2[4Fe-4S]  (cytosol)